One subsystem of Path2Models BMID000000141641, a genome-scale metabolic model of Acholeplasma laidlawii (strain PG-8A): 13 reactions and 18 genes.
The model assigns no subsystems; reactions are grouped by the KEGG pathway of their KEGG reaction, so a group may be only a fragment of its pathway. Arrows are two-way because the pipeline did not curate directions.

- 3-phospho-D-glycerate <=> 2-phospho-D-glycerate in the intracellular. 2-Phospho-D-glycerate 2,3-phosphomutase (EC 5.4.2.1, 5.4.2.4), encoded by gpmI or ACL_RS03410 or MetaCyc_GI40_243_MONOMER or MetaCyc_GI40_400_MONOMER or MetaCyc_GI40_685_MONOMER. KEGG R01518.
- ATP + L-aspartate(1-) <=> 4-phosphonato-L-aspartic acid(2-) + ADP in the intracellular. ATP:L-aspartate 4-phosphotransferase (EC 2.7.2.4), encoded by ACL_RS03915 or MetaCyc_GI40_789_MONOMER. KEGG R00480.
- H(+) + 4-phosphonato-L-aspartic acid(2-) + NADPH <=> L-aspartate 4-semialdehyde + NADP(+) + phosphate in the intracellular. L-Aspartate-4-semialdehyde:NADP+ oxidoreductase (phosphorylating) (EC 1.2.1.11), encoded by ACL_RS03910 or MetaCyc_GI40_788_MONOMER. KEGG R02291.
- H(+) + L-aspartate 4-semialdehyde + NADPH <=> L-homoserine zwitterion + NADP(+) in the intracellular. L-homoserine:NADP+ oxidoreductase (EC 1.1.1.3), encoded by MetaCyc_GI40_789_MONOMER. KEGG R01775.
- H2O + D-glyceraldehyde 3-phosphate + L-tryptophan zwitterion <=> L-serine + (1S,2R)-1-C-(indol-3-yl)glycerol 3-phosphate(2-) in the intracellular. L-serine hydro-lyase [adding 1-C-(indol-3-yl)glycerol 3-phosphate; L-tryptophan and glyceraldehyde-3-phosphate-forming] (EC 4.2.1.20), encoded by trpB or MetaCyc_GI40_777_MONOMER. KEGG R02722.
- (6R)-5,10-methylenetetrahydrofolate + H2O + glycine <=> L-serine + (6S)-5,6,7,8-tetrahydrofolate in the intracellular. 5,10-Methylenetetrahydrofolate:glycine hydroxymethyltransferase (EC 2.1.2.1), encoded by glyA or gcvT or MetaCyc_GI40_47_MONOMER. KEGG R00945.
- L-serine + glyoxylate <=> glycine + 3-hydroxypyruvate in the intracellular. L-Serine:glyoxylate aminotransferase (EC 2.6.1.45), encoded by glyA. KEGG R00588.
- CO(2) + S(8)-aminomethyldihydrolipoylprotein <=> glycine + lipoylprotein in the intracellular. glycine:lipoylprotein oxidoreductase (decarboxylating and acceptor-aminomethylating) (EC 1.4.4.2), encoded by gcvPB or gcvPA. KEGG R03425.
- H(+) + NADH(2-) + lipoylprotein <=> dihydrolipoylprotein + NAD(+) in the intracellular. dihydrolipoylprotein:NAD+ oxidoreductase (EC 1.8.1.4), encoded by lpdA. KEGG R03815.
- NH4(+) + dihydrolipoylprotein + (6R)-5,10-methylenetetrahydrofolate <=> (6S)-5,6,7,8-tetrahydrofolate + S(8)-aminomethyldihydrolipoylprotein in the intracellular. S-aminomethyldihydrolipoylprotein:(6S)-tetrahydrofolate aminomethyltransferase (ammonia-forming) (EC 2.1.2.10), encoded by gcvT or glyA. KEGG R04125.
- 2 H(+) + NADH(2-) + L-2-amino-3-oxobutanoate <=> L-threonine zwitterion + NAD(+) in the intracellular. L-threonine:NAD+ oxidoreductase (EC 1.1.1.103), no gene assigned. KEGG R01465.
- H(+) + CMP + 3-sn-phosphatidyl-L-serine <=> a CDP-diacylglycerol + L-serine in the intracellular. CDP-diacylglycerol:L-serine 3-phosphatidyltransferase (EC 2.7.8.8), encoded by MetaCyc_GI40_25_MONOMER. KEGG R01800.
- NH4(+) + hydrogen peroxide + methylglyoxal <=> ammonioacetone + H2O + dioxygen in the intracellular. aminoacetone:oxygen oxidoreductase(deaminating) (EC 1.4.3.21, 1.4.3.4), no gene assigned. KEGG R02529.

Subsystem: Glycine, serine and threonine metabolism